A KEGG organism pathway
Organism: Heyndrickxia coagulans 36D1 (Prokaryotes > Bacteria > Bacilli > Heyndrickxia)
The steps and any description are KEGG's general ones. This genome's genes are matched to them by orthology.

Reaction sequence 1
1) Chorismate <=> Isochorismate (R01717, EC 5.4.4.2). Catalysed by menaquinone-specific isochorismate synthase: Bcoa_2397.
2) Isochorismate => 2-Succinyl-5-enolpyruvyl-6-hydroxy-3-cyclohexene-1-carboxylate. Isochorismate + 2-Oxoglutarate <=> 2-Succinyl-5-enolpyruvyl-6-hydroxy-3-cyclohexene-1-carboxylate + CO2 (R08165, EC 2.2.1.9). Catalysed by 2-succinyl-5-enolpyruvyl-6-hydroxy-3-cyclohexene-1-carboxylate synthase: Bcoa_2398.
3) 2-Succinyl-5-enolpyruvyl-6-hydroxy-3-cyclohexene-1-carboxylate => (1R,6R)-6-Hydroxy-2-succinylcyclohexa-2,4-diene-1-carboxylate. 2-Succinyl-5-enolpyruvyl-6-hydroxy-3-cyclohexene-1-carboxylate <=> (1R,6R)-6-Hydroxy-2-succinylcyclohexa-2,4-diene-1-carboxylate + Pyruvate (R08166, EC 4.2.99.20). Catalysed by 2-succinyl-6-hydroxy-2,4-cyclohexadiene-1-carboxylate synthase: Bcoa_2399.
4) (1R,6R)-6-Hydroxy-2-succinylcyclohexa-2,4-diene-1-carboxylate => 2-Succinylbenzoate. 2-Succinylbenzoate + H2O <=> (1R,6R)-6-Hydroxy-2-succinylcyclohexa-2,4-diene-1-carboxylate (R04031, EC 4.2.1.113). Catalysed by o-succinylbenzoate synthase: Bcoa_2402.
5) 2-Succinylbenzoate => 2-Succinylbenzoyl-CoA. ATP + 2-Succinylbenzoate + CoA <=> AMP + Diphosphate + 2-Succinylbenzoyl-CoA (R04030, EC 6.2.1.26). Catalysed by o-succinylbenzoate---CoA ligase: Bcoa_2401.
6) 2-Succinylbenzoyl-CoA <=> 1,4-Dihydroxy-2-naphthoyl-CoA. 2-Succinylbenzoyl-CoA <=> 1,4-Dihydroxy-2-naphthoyl-CoA + H2O (R07263, EC 4.1.3.36). Catalysed by naphthoate synthase: Bcoa_2400.
7) 1,4-Dihydroxy-2-naphthoyl-CoA => 1,4-Dihydroxy-2-naphthoate. 1,4-Dihydroxy-2-naphthoyl-CoA + H2O <=> 1,4-Dihydroxy-2-naphthoate + CoA (R07262, EC 3.1.2.28). Catalysed by 1,4-dihydroxy-2-naphthoyl-CoA hydrolase: Bcoa_2308.
8) 1,4-Dihydroxy-2-naphthoate + all-trans-Polyprenyl diphosphate => Demethylmenaquinol. all-trans-Polyprenyl diphosphate + 1,4-Dihydroxy-2-naphthoate <=> Demethylmenaquinol + Diphosphate + CO2 (R10757, EC 2.5.1.74). Catalysed by 1,4-dihydroxy-2-naphthoate polyprenyltransferase: Bcoa_2396.
9) Demethylmenaquinol => Menaquinol. Demethylmenaquinol + S-Adenosyl-L-methionine <=> Menaquinol + S-Adenosyl-L-homocysteine (R09736, EC 2.1.1.163). Catalysed by demethylmenaquinone methyltransferase / 2-methoxy-6-polyprenyl-1,4-benzoquinol methylase: Bcoa_2957.

Further reactions
- 2-Methoxy-6-all-trans-polyprenyl-1,4-benzoquinol => 5-Methoxy-2-methyl-3-(all-trans-polyprenyl)benzene-1,4-diol. S-Adenosyl-L-methionine + 2-Methoxy-6-all-trans-polyprenyl-1,4-benzoquinol <=> S-Adenosyl-L-homocysteine + 5-Methoxy-2-methyl-3-(all-trans-polyprenyl)benzene-1,4-diol (R09737, EC 2.1.1.201). Catalysed by demethylmenaquinone methyltransferase / 2-methoxy-6-polyprenyl-1,4-benzoquinol methylase: Bcoa_2957.
- 4-Hydroxybenzoyl-CoA => 4-Hydroxybenzoate. 4-Hydroxybenzoyl-CoA + H2O <=> 4-Hydroxybenzoate + CoA (R01301, EC 3.1.2.23). Catalysed by 4-hydroxybenzoyl-CoA thioesterase: Bcoa_1582.
- 2-Polyprenyl-6-methoxy-1,4-benzoquinone + S-Adenosyl-L-methionine <=> 2-Polyprenyl-3-methyl-6-methoxy-1,4-benzoquinone + S-Adenosyl-L-homocysteine (R08774). Catalysed by demethylmenaquinone methyltransferase / 2-methoxy-6-polyprenyl-1,4-benzoquinol methylase: Bcoa_2957.

Compounds on the reference map, across all species
L-Tyrosine; 4-Hydroxybenzoate; p-Coumaroyl-CoA; Chorismate; Geranyl diphosphate; Geranylgeranyl diphosphate; Ubiquinol; trans-Cinnamate; Homogentisate; 4-Coumarate; Menaquinone; Isochorismate; 3-(4-Hydroxyphenyl)pyruvate; Phylloquinone; alpha-Tocopherol; gamma-Tocopherol; 2-Succinylbenzoate; 4-Hydroxybenzoyl-CoA; 2-Succinylbenzoyl-CoA; Phylloquinol; 1,4-Dihydroxy-2-naphthoate; (R)-3-(4-Hydroxyphenyl)lactate; 4-(beta-D-Glucosyloxy)benzoate; all-trans-Nonaprenyl diphosphate; Phytyl diphosphate; 2-Polyprenylphenol; (1R,6R)-6-Hydroxy-2-succinylcyclohexa-2,4-diene-1-carboxylate; Menaquinol; all-trans-Polyprenyl diphosphate; 4-Hydroxy-3-polyprenylbenzoate; Vitamin K1 epoxide; Spirodilactone; Geranylhydroquinone; 2-Phytyl-1,4-naphthoquinone; delta-Tocopherol; beta-Tocopherol; alpha-Tocotrienol; beta-Tocotrienol; gamma-Tocotrienol; delta-Tocotrienol; 1,4-Dihydroxy-2-naphthoyl-CoA; 2-Methyl-6-phytylquinol; 2,3-Dimethyl-5-phytylquinol; 2-Succinyl-5-enolpyruvyl-6-hydroxy-3-cyclohexene-1-carboxylate; Plastoquinol-9; Futalosine; Dehypoxanthine futalosine; Cyclic dehypoxanthine futalosine; 1,4-Dihydroxy-6-naphthoate; Shikonin; 2-Polyprenyl-6-hydroxyphenol; 2-Polyprenyl-6-methoxyphenol; 3,4-Dihydroxy-5-polyprenylbenzoate; 3-Methoxy-4-hydroxy-5-polyprenylbenzoate; 2-Methyl-6-solanyl-1,4-benzoquinol; Geranyl-hydroxybenzoate; 3''-Hydroxy-geranylhydroquinone; Deoxyshikonin; Dihydroechinofuran; Dihydroshikonofuran; Demethylmenaquinol; 2-Methoxy-6-all-trans-polyprenyl-1,4-benzoquinol; 5-Methoxy-2-methyl-3-(all-trans-polyprenyl)benzene-1,4-diol; 2,3-Epoxymenaquinone; 6-Geranylgeranyl-2-methylbenzene-1,4-diol; 6-Geranylgeranyl-2,3-dimethylbenzene-1,4-diol; 3-[(1-Carboxyvinyl)oxy]benzoate; 6-Amino-6-deoxyfutalosine; Demethylphylloquinol; 3-Demethylubiquinol; 2-Carboxy-1,4-naphthoquinone

This pathway is Ubiquinone and other terpenoid-quinone biosynthesis - Heyndrickxia coagulans 36D1.
KEGG pathway bag00130
Class: Metabolism > Metabolism of cofactors and vitamins

Ubiquinone (UQ), also called coenzyme Q, and plastoquinone (PQ) are electron carriers in oxidative phosphorylation and photosynthesis, respectively. The quinoid nucleus of ubiquinone is derived from the shikimate pathway; 4-hydroxybenzoate is directly formed from chorismate in bacteria, while it can be formed from either chorismate or tyrosine in yeast. The following biosynthesis of terpenoid moiety involves reactions of prenylation, decarboxylation, and three hydroxylations alternating with three methylations. The order of these reactions are somewhat different between bacteria and yeast. Phylloquinone (vitamin K1), menaquinone (vitamin K2), and tocopherol (vitamin E) are fat-soluble vitamins. Phylloquinone is a compound present in all photosynthetic plants serving as a cofactor for photosystem I-mediated electron transport. Menaquinone is an obligatory component of the electron-transfer pathway in bacteria.

Modules complete in this genome
- Menaquinone biosynthesis, chorismate (+ polyprenyl-PP) => menaquinol (M00116)

Related pathways
- Oxidative phosphorylation; Phenylalanine, tyrosine and tryptophan biosynthesis; Terpenoid backbone biosynthesis
